A KEGG organism pathway
Organism: Methylophilus sp. DW102 (Prokaryotes > Bacteria > Betaproteobacteria > Methylophilus)
Projected from a reference pathway through KEGG orthologs, so not all of it need apply to this organism.
Only part of this genome's gene assignments is listed here.

Reaction sequence 1 (genes listed for only part of it):
(1) UDP-N-acetyl-alpha-D-glucosamine => UDP-3-O-(3-hydroxytetradecanoyl)-N-acetylglucosamine. (3R)-3-Hydroxytetradecanoyl-[acyl-carrier protein] + UDP-N-acetyl-alpha-D-glucosamine <=> Acyl-carrier protein + UDP-3-O-(3-hydroxytetradecanoyl)-N-acetylglucosamine (R04567, EC 2.3.1.129). Catalysed by UDP-N-acetylglucosamine acyltransferase: lpxA (MTDW_17770).
(2) UDP-3-O-(3-hydroxytetradecanoyl)-N-acetylglucosamine => UDP-3-O-(3-hydroxytetradecanoyl)-D-glucosamine. UDP-3-O-(3-hydroxytetradecanoyl)-N-acetylglucosamine + H2O <=> UDP-3-O-(3-hydroxytetradecanoyl)-D-glucosamine + Acetate (R04587, EC 3.5.1.108). Catalysed by UDP-3-O-[3-hydroxymyristoyl] N-acetylglucosamine deacetylase: lpxC (MTDW_03840).
(3) UDP-3-O-(3-hydroxytetradecanoyl)-D-glucosamine => UDP-2,3-bis(3-hydroxytetradecanoyl)glucosamine. UDP-3-O-(3-hydroxytetradecanoyl)-D-glucosamine + (3R)-3-Hydroxytetradecanoyl-[acyl-carrier protein] <=> UDP-2,3-bis(3-hydroxytetradecanoyl)glucosamine + Acyl-carrier protein (R04550, EC 2.3.1.191). Catalysed by UDP-3-O-[3-hydroxymyristoyl] glucosamine N-acyltransferase: lpxD (MTDW_17790).
(4) UDP-2,3-bis(3-hydroxytetradecanoyl)glucosamine => Lipid X. UDP-2,3-bis(3-hydroxytetradecanoyl)glucosamine + H2O <=> UMP + Lipid X (R04549, EC 3.6.1.54). Catalysed by UDP-2,3-diacylglucosamine hydrolase: MTDW_04890.
(5) UDP-2,3-bis(3-hydroxytetradecanoyl)glucosamine + Lipid X => Lipid A disaccharide. UDP-2,3-bis(3-hydroxytetradecanoyl)glucosamine + Lipid X <=> UDP + Lipid A disaccharide (R04606, EC 2.4.1.182). Catalysed by lipid-A-disaccharide synthase: lpxB (MTDW_17760).
(6) Lipid A disaccharide => 2,3,2'3'-Tetrakis(3-hydroxytetradecanoyl)-D-glucosaminyl-1,6-beta-D-glucosamine 1,4'-bisphosphate. ATP + Lipid A disaccharide <=> ADP + 2,3,2'3'-Tetrakis(3-hydroxytetradecanoyl)-D-glucosaminyl-1,6-beta-D-glucosamine 1,4'-bisphosphate (R04657, EC 2.7.1.130). Catalysed by tetraacyldisaccharide 4'-kinase: lpxK (MTDW_20170).
(7) 2,3,2'3'-Tetrakis(3-hydroxytetradecanoyl)-D-glucosaminyl-1,6-beta-D-glucosamine 1,4'-bisphosphate => 3-Deoxy-D-manno-octulosonyl-lipid IV(A). 2,3,2'3'-Tetrakis(3-hydroxytetradecanoyl)-D-glucosaminyl-1,6-beta-D-glucosamine 1,4'-bisphosphate + CMP-3-deoxy-D-manno-octulosonate <=> 3-Deoxy-D-manno-octulosonyl-lipid IV(A) + CMP (R04658, EC 2.4.99.12). Catalysed by 3-deoxy-D-manno-octulosonic-acid transferase: waaA (MTDW_26030).
(8) 3-Deoxy-D-manno-octulosonyl-lipid IV(A) => KDO2-lipid IVA. 3-Deoxy-D-manno-octulosonyl-lipid IV(A) + CMP-3-deoxy-D-manno-octulosonate <=> KDO2-lipid IVA + CMP (R05074, EC 2.4.99.13). Catalysed by 3-deoxy-D-manno-octulosonic-acid transferase: waaA.
(9) KDO2-lipid IVA => Lauroyl-KDO2-lipid IV(A). Dodecanoyl-[acyl-carrier protein] + KDO2-lipid IVA <=> Lauroyl-KDO2-lipid IV(A) + Acyl-carrier protein (R05146, EC 2.3.1.241). Catalysed by Kdo2-lipid IVA lauroyltransferase/acyltransferase: MTDW_09260.
(10) Lauroyl-KDO2-lipid IV(A) => KDO2-lipid A. Reaction R05075.

Further reactions:
* 1-Dephospho-KDO2-lipid A => 1-PEtN-KDO2-lipid A. Phosphatidylethanolamine + 1-Dephospho-KDO2-lipid A <=> Diacylglycerol + 1-PEtN-KDO2-lipid A (R12202, EC 2.7.8.43). Catalysed by lipid A ethanolaminephosphotransferase: MTDW_01930.
* KDO2-lipid A => KDO2-lipid A 1-(2-aminoethyl diphosphate). Phosphatidylethanolamine + KDO2-lipid A <=> Diacylglycerol + KDO2-lipid A 1-(2-aminoethyl diphosphate) (R11555, EC 2.7.8.43). Catalysed by lipid A ethanolaminephosphotransferase: MTDW_01930.
* KDO2-lipid A 1-(2-aminoethyl diphosphate) => KDO2-lipid A 1,4'-bis(2-aminoethyl diphosphate). Phosphatidylethanolamine + KDO2-lipid A 1-(2-aminoethyl diphosphate) <=> Diacylglycerol + KDO2-lipid A 1,4'-bis(2-aminoethyl diphosphate) (R11557, EC 2.7.8.43). Catalysed by lipid A ethanolaminephosphotransferase: MTDW_01930.
* KDO2-lipid A => (S)-2-Hydroxymyristate-modified lipid A. KDO2-lipid A + 2-Oxoglutarate + Oxygen <=> (S)-2-Hydroxymyristate-modified lipid A + Succinate + CO2 (R12210, EC 1.14.11.-). Catalysed by beta-hydroxylase: lpxO (MTDW_18690).
* Octadecanoyl-[acyl-carrier protein] + H. pylori KDO2-lipid IVA <=> Stearoyl-KDO2-lipid IVA + Acyl-carrier protein (R12193, EC 2.3.1.-). Catalysed by Kdo2-lipid IVA lauroyltransferase/acyltransferase: MTDW_09260.
* 3-Deoxy-D-manno-octulosonyl-lipid IV(A) + CMP-3-deoxy-D-manno-octulosonate <=> Di[3-deoxy-D-manno-octulosonyl]-lipid IV(A) + CMP (R06285, EC 2.4.99.13). Catalysed by 3-deoxy-D-manno-octulosonic-acid transferase: waaA.

Other genes on the map:
* waaF (MTDW_09400): lipopolysaccharide heptosyltransferase II [K02843; EC 2.4.99.24]
* MTDW_23020: UDP-glucose:(heptosyl)LPS alpha-1,3-glucosyltransferase [K02844; EC 2.4.1.-]
* rfaP (MTDW_09350): lipopolysaccharide core heptose(I) kinase [K02848; EC 2.7.1.235]

Name of this pathway: Lipopolysaccharide biosynthesis - Methylophilus sp. DW102
KEGG pathway medz00540
Class: Metabolism > Glycan biosynthesis and metabolism
